Biosynthesis of nucleotide sugars - Solibacillus silvestris StLB046
KEGG pathway siv01250
Organism: Solibacillus silvestris StLB046 (Prokaryotes > Bacteria > Bacilli > Solibacillus)
Genes are placed on KEGG's reference pathway by orthology. The organism may not use every step.
Class: Pathway map

## UDP-MurNAc biosynthesis, Fru-6P => UDP-MurNAc (module M00995, complete in this genome)
1) D-Fructose 6-phosphate => D-Glucosamine 6-phosphate. L-Glutamine + D-Fructose 6-phosphate <=> L-Glutamate + D-Glucosamine 6-phosphate (R00768, EC 2.6.1.16). Catalysed by glutamine---fructose-6-phosphate transaminase (isomerizing): SSIL_0272.
2) D-Glucosamine 6-phosphate => alpha-D-Glucosamine 1-phosphate. alpha-D-Glucosamine 1-phosphate <=> D-Glucosamine 6-phosphate (R02060, EC 5.4.2.10). Catalysed by phosphoglucosamine mutase: SSIL_0270.
3) alpha-D-Glucosamine 1-phosphate => N-Acetyl-alpha-D-glucosamine 1-phosphate. Acetyl-CoA + alpha-D-Glucosamine 1-phosphate <=> CoA + N-Acetyl-alpha-D-glucosamine 1-phosphate (R05332, EC 2.3.1.157). Catalysed by bifunctional UDP-N-acetylglucosamine pyrophosphorylase / glucosamine-1-phosphate N-acetyltransferase: glmU (SSIL_0033).
4) N-Acetyl-alpha-D-glucosamine 1-phosphate => UDP-N-acetyl-alpha-D-glucosamine. UTP + N-Acetyl-alpha-D-glucosamine 1-phosphate <=> Diphosphate + UDP-N-acetyl-alpha-D-glucosamine (R00416, EC 2.7.7.23). Catalysed by bifunctional UDP-N-acetylglucosamine pyrophosphorylase / glucosamine-1-phosphate N-acetyltransferase: glmU.
5) UDP-N-acetyl-alpha-D-glucosamine => UDP-N-acetyl-3-(1-carboxyvinyl)-D-glucosamine. Phosphoenolpyruvate + UDP-N-acetyl-alpha-D-glucosamine <=> UDP-N-acetyl-3-(1-carboxyvinyl)-D-glucosamine + Orthophosphate (R00660, EC 2.5.1.7). Catalysed by UDP-N-acetylglucosamine 1-carboxyvinyltransferase: SSIL_3367, SSIL_3395.
6) UDP-N-acetyl-3-(1-carboxyvinyl)-D-glucosamine => UDP-N-acetylmuramate. UDP-N-acetylmuramate + NAD+ <=> UDP-N-acetyl-3-(1-carboxyvinyl)-D-glucosamine + NADH + H+ (R03191, EC 1.3.1.98). Catalysed by UDP-N-acetylmuramate dehydrogenase: SSIL_0389. Alternatively: UDP-N-acetylmuramate + NADP+ <=> UDP-N-acetyl-3-(1-carboxyvinyl)-D-glucosamine + NADPH + H+ (R03192, EC 1.3.1.98). Catalysed by UDP-N-acetylmuramate dehydrogenase: SSIL_0389.

## UDP-ManNAcA biosynthesis, UDP-GlcNAc => UDP-ManNAcA (module M01014, complete in this genome)
1) UDP-N-acetyl-alpha-D-glucosamine <=> UDP-N-acetyl-D-mannosamine (R00420, EC 5.1.3.14). Catalysed by UDP-N-acetylglucosamine 2-epimerase (non-hydrolysing): SSIL_3379.
2) UDP-N-acetyl-D-mannosamine => UDP-N-acetyl-D-mannosaminouronate. UDP-N-acetyl-D-mannosamine + 2 NAD+ + H2O <=> UDP-N-acetyl-D-mannosaminouronate + 2 NADH + 2 H+ (R03317, EC 1.1.1.336). Catalysed by UDP-N-acetyl-D-mannosaminuronic acid dehydrogenase: SSIL_3351.

## Further reactions
* D-glycero-beta-D-manno-Heptose 1,7-bisphosphate => D-glycero-beta-D-manno-Heptose 1-phosphate. D-glycero-beta-D-manno-Heptose 1,7-bisphosphate + H2O <=> D-glycero-beta-D-manno-Heptose 1-phosphate + Orthophosphate (R05647, EC 3.1.3.82). Catalysed by D-glycero-D-manno-heptose 1,7-bisphosphate phosphatase: SSIL_1798.
* D-glycero-alpha-D-manno-Heptose 1,7-bisphosphate => D-glycero-alpha-D-manno-Heptose 1-phosphate. D-glycero-alpha-D-manno-Heptose 1,7-bisphosphate + H2O <=> D-glycero-alpha-D-manno-Heptose 1-phosphate + Orthophosphate (R09771, EC 3.1.3.83). Catalysed by D-glycero-D-manno-heptose 1,7-bisphosphate phosphatase: SSIL_1798.
* alpha-D-Glucose => alpha-D-Glucose 6-phosphate. ATP + alpha-D-Glucose <=> ADP + alpha-D-Glucose 6-phosphate (R01786, EC 2.7.1.2). Catalysed by glucokinase: SSIL_0517.
* UDP-glucose <=> UDP-alpha-D-galactose (R00291, EC 5.1.3.2). Catalysed by UDP-glucose 4-epimerase: SSIL_2406, SSIL_2915.
* D-Fructose => D-Fructose 6-phosphate. ATP + D-Fructose <=> ADP + D-Fructose 6-phosphate (R00760, EC 2.7.1.4). Catalysed by fructokinase: SSIL_3622, SSIL_3800.

## Modules complete in this genome
* UDP-GlcNAc biosynthesis, prokaryotes, Fru-6P => UDP-GlcNAc (M00909)
* UDP-MurNAc biosynthesis, Fru-6P => UDP-MurNAc (M00995)
* UDP-ManNAcA biosynthesis, UDP-GlcNAc => UDP-ManNAcA (M01014)
